One subsystem of 2702.516 (emmamglass/bacterialvaginosis_interactions), a genome-scale metabolic model of Gardnerella vaginalis: 3 reactions and 4 genes.
The model file names no subsystems; reactions are grouped by the subsystem or pathway that their identifiers have in BiGG, VMH, KEGG or MetaCyc, so a group may be only a fragment of its pathway.
Gene identifiers with a prefix, such as apv:Apar_0129, appear to be sequence matches in KEGG and can belong to other species.

- D-fructose-6-phosphate + Glyceraldehyde3-phosphate <=> D-Erythrose4-phosphate + D-Xylulose5-phosphate in the cytosol. Transketolase, Putative (EC 2.2.1.1), encoded by apv:Apar_0129 or gva:HMPREF0424_0902.
- Glycerone-phosphate + D-Erythrose4-phosphate <=> Sedoheptulose 1,7-bisphosphate in the cytosol. Sedoheptulose 1,7-Bisphosphate D-Glyceraldehyde-3-Phosphate-Lyase (EC 4.1.2.-, 4.1.2.13), encoded by gva:HMPREF0424_0114.
- 6-O-phosphonato-beta-D-fructofuranose + Phosphate => H2O + Acetylphosphate + D-Erythrose4-phosphate in the cytosol. D-fructose-6-phosphate D-erythrose-4-phosphate-lyase (adding phosphate, acetyl-phosphate-forming) (EC 4.1.2.22), encoded by gvg:HMPREF0421_20576.

Subsystem: Carbon fixation in photosynthetic organisms